One subsystem of Stanieria-Cyanosphaera (paromita98/RECONSTRUCTION-OF-GENOME-SCALE-METABOLIC-MODEL), a genome-scale metabolic model of Stanieria cyanosphaera: 21 reactions and 2 genes.

- CDPcholine + 1,2-Diacyl-sn-glycerol -> H+ + CMP + Lecithin in the cytosol. CDP-choline:1,2-diacyl-sn-glycerol cholinephosphotransferase (EC 2.7.8.2, 2.7.8.16), encoded by NC_019748_1_4060665_4059772.
- Acyl-CoA + 2-Acyl-sn-glycerol 3-phosphate -> H+ + CoA + 1,2-diacyl-sn-glycerol 3-phosphate in the cytosol. Acyl-CoA:2-acyl-sn-glycerol-3-phosphate O-acyltransferase (EC 2.3.1.51), encoded by NC_019748_1_3437989_3438633.
- CDPcholine + 1-Alkyl-2-acetyl-sn-glycerol <-> H+ + CMP + 2-Acetyl-1-alkyl-sn-glycero-3-phosphocholine in the cytosol. CDP-choline:1-alkyl-2-acetylglycerol cholinephosphotransferase (EC 2.7.8.2, 2.7.8.16), encoded by NC_019748_1_4060665_4059772.
- CMP-2-trimethylaminoethylphosphonate + 1,2-Diacyl-sn-glycerol <-> H+ + CMP + Diacylglyceryl-2-trimethylaminoethylphosphonate in the cytosol. CMP-N-trimethyl-2-aminoethylphosphonate:1,2-diacylglycerol cholinephosphotransferase (EC 2.7.8.2, 2.7.8.16), encoded by NC_019748_1_4060665_4059772.
- CDPcholine + 1-Alkyl-2-acylglycerol <-> H+ + CMP + 1-Radyl-2-acyl-sn-glycero-3-phosphocholine in the cytosol. rxn07266 (EC 2.7.8.2, 2.7.8.16), encoded by NC_019748_1_4060665_4059772.
- H+ + Dodecanoyl-ACP + 1-dodecanoyl-sn-glycerol 3-phosphate -> ACP + 1,2-didodecanoyl-sn-glycerol 3-phosphate in the cytosol. 1-tetradecanoyl-sn-glycerol 3-phosphate O-acyltransferase (n-C12:0) (EC 2.3.1.51), encoded by NC_019748_1_3437989_3438633.
- H+ + Myristoyl-ACP + 1-tetradecanoyl-sn-glycerol 3-phosphate <-> ACP + 1,2-ditetradecanoyl-sn-glycerol 3-phosphate in the cytosol. 1-tetradecanoyl-sn-glycerol 3-phosphate O-acyltransferase (n-C14:0) (EC 2.3.1.51), encoded by NC_019748_1_3437989_3438633.
- Tetradecenoyl-ACP + 1-tetradec-7-enoyl-sn-glycerol 3-phosphate -> ACP + 1,2-ditetradec-7-enoyl-sn-glycerol 3-phosphate in the cytosol. 1-tetradec-7-enoyl-sn-glycerol 3-phosphate O-acyltransferase (n-C14:1) (EC 2.3.1.51), encoded by NC_019748_1_3437989_3438633.
- Palmitoyl-ACP + 1-hexadecanoyl-sn-glycerol 3-phosphate -> ACP + 1,2-dihexadecanoyl-sn-glycerol 3-phosphate in the cytosol. 1-hexadecanoyl-sn-glycerol 3-phosphate O-acyltransferase (n-C16:0) (EC 2.3.1.51), encoded by NC_019748_1_3437989_3438633.
- Hexadecenoyl-ACP + 1-hexadec-9-enoyl-sn-glycerol 3-phosphate -> ACP + 1,2-dihexadec-9-enoyl-sn-glycerol 3-phosphate in the cytosol. 1-hexadec-7-enoyl-sn-glycerol 3-phosphate O-acyltransferase (n-C16:1) (EC 2.3.1.51), encoded by NC_019748_1_3437989_3438633.
- H+ + Octadecanoyl-ACP + 1-octadecanoyl-sn-glycerol 3-phosphate -> ACP + 1,2-dioctadecanoyl-sn-glycerol 3-phosphate in the cytosol. 1-octadecanoyl-sn-glycerol 3-phosphate O-acyltransferase (n-C18:0) (EC 2.3.1.51), encoded by NC_019748_1_3437989_3438633.
- Octadecenoyl-ACP + 1-octadec-11-enoyl-sn-glycerol 3-phosphate -> ACP + 1,2-dioctadec-11-enoyl-sn-glycerol 3-phosphate in the cytosol. 1-octadec-7-enoyl-sn-glycerol 3-phosphate O-acyltransferase (n-C18:1) (EC 2.3.1.51), encoded by NC_019748_1_3437989_3438633.
- Palmitoyl-CoA + 1-hexadecanoyl-sn-glycerol 3-phosphate -> CoA + 1,2-dihexadecanoyl-sn-glycerol 3-phosphate in the cytosol. palmitoyl-1-acylglycerol-3-phosphate O-acyltransferase (EC 2.3.1.51), encoded by NC_019748_1_3437989_3438633.
- H+ + Myristoyl-CoA + 1-tetradecanoyl-sn-glycerol 3-phosphate -> CoA + 1,2-ditetradecanoyl-sn-glycerol 3-phosphate in the cytosol. myristoyl-1-acylglycerol-3-phosphate O-acyltransferase (EC 2.3.1.51), encoded by NC_019748_1_3437989_3438633.
- H+ + strcoa + 1-octadecanoyl-sn-glycerol 3-phosphate -> CoA + 1,2-dioctadecanoyl-sn-glycerol 3-phosphate in the cytosol. stearoyl-1-acylglycerol-3-phosphate O-acyltransferase (EC 2.3.1.51), encoded by NC_019748_1_3437989_3438633.
- fa11coa + 1-isoheptadecanoyl-sn-glycerol 3-phosphate -> H+ + CoA + 1,2-diisoheptadecanoyl-sn-glycerol 3-phosphate in the cytosol. isoheptadecanoyl-1-acylglycerol-3-phosphate O-acyltransferase (EC 2.3.1.51), encoded by NC_019748_1_3437989_3438633.
- fa12coa + 1-anteisoheptadecanoyl-sn-glycerol 3-phosphate -> H+ + CoA + 1,2-dianteisoheptadecanoyl-sn-glycerol 3-phosphate in the cytosol. anteisoheptadecanoyl-1-acylglycerol-3-phosphate O-acyltransferase (EC 2.3.1.51), encoded by NC_019748_1_3437989_3438633.
- fa1coa + 1-isotetradecanoyl-sn-glycerol 3-phosphate -> H+ + CoA + 1,2-diisotetradecanoyl-sn-glycerol 3-phosphate in the cytosol. isotetradecanoyl-1-acylglycerol-3-phosphate O-acyltransferase (EC 2.3.1.51), encoded by NC_019748_1_3437989_3438633.
- fa3coa + 1-isopentadecanoyl-sn-glycerol 3-phosphate -> H+ + CoA + 1,2-diisopentadecanoyl-sn-glycerol 3-phosphate in the cytosol. isopentadecanoyl-1-acylglycerol-3-phosphate O-acyltransferase (EC 2.3.1.51), encoded by NC_019748_1_3437989_3438633.
- fa4coa + 1-anteisopentadecanoyl-sn-glycerol 3-phosphate -> H+ + CoA + 1,2-dianteisopentadecanoyl-sn-glycerol 3-phosphate in the cytosol. anteisopentadecanoyl-1-acylglycerol-3-phosphate O-acyltransferase (EC 2.3.1.51), encoded by NC_019748_1_3437989_3438633.
- fa6coa + 1-isohexadecanoyl-sn-glycerol 3-phosphate -> H+ + CoA + 1,2-diisohexadecanoyl-sn-glycerol 3-phosphate in the cytosol. isohexadecanoyl-1-acylglycerol-3-phosphate O-acyltransferase (EC 2.3.1.51), encoded by NC_019748_1_3437989_3438633.

Genes: NC_019748_1_4060665_4059772, NC_019748_1_3437989_3438633

Subsystem: palmitoyl ethanolamide biosynthesis